One subsystem of Ectocarpus_Saccharina_orthofinder (natJimenez/eukaryo_methods), a genome-scale metabolic model of an organism or community that the file does not name: 24 reactions and 22 genes.

1. cis-delta19-3-hydroxyC38:1-[acyl-carrier protein] dehydratase
   a cis-delta19-3-hydroxyC38:1-[acp] -> H2O + a trans-delta2-cis-delta19-C38:2-[acp]  (cytosol)
   Genes: CBJ32128.1

2. 6-O-mycolyl-trehalose-6-phosphate phosphohydrolase
   6-O-α-mycolyl-trehalose 6-phosphate + H2O -> α, α'-trehalose 6-α-mycolate + phosphate  (cytosol)
   Genes: (CBN79189.1) or (CBJ34088.1) or (CBJ31301.1) or (CBN75020.1) or (CBJ48636.1) or (CBN77575.1) or (CBJ29609.1) or (CBJ26827.1) or (CBJ34075.1)

3. 6-O-cis-methoxy-mycolyl-trehalose-6-phosphate phosphohydrolase
   6-O-cis-methoxy-mycolyl-trehalose 6-phosphate + H2O -> trehalose-cis-methoxy-mono-mycolate + phosphate  (cytosol)
   Genes: (CBN79189.1) or (CBJ34088.1) or (CBN75020.1) or (CBJ31301.1) or (CBJ48636.1) or (CBN77575.1) or (CBJ29609.1) or (CBJ26827.1) or (CBJ34075.1)

4. 6-O-trans-methoxy-mycolyl-trehalose-6-phosphate phosphohydrolase
   H2O + 6-O-trans-methoxy-mycolyl-trehalose 6-phosphate -> trehalose-trans-methoxy-mono-mycolate + phosphate  (cytosol)
   Genes: (CBN79189.1) or (CBJ34088.1) or (CBJ31301.1) or (CBN75020.1) or (CBJ48636.1) or (CBN77575.1) or (CBJ29609.1) or (CBJ26827.1) or (CBJ34075.1)

5. 6-O-cis-keto-mycolyl-trehalose-6-phosphate phosphohydrolase
   H2O + 6-O-cis-keto-mycolyl-trehalose 6-phosphate -> phosphate + trehalose-cis-keto-mono-mycolate  (cytosol)
   Genes: (CBN79189.1) or (CBJ34088.1) or (CBJ31301.1) or (CBN75020.1) or (CBJ48636.1) or (CBN77575.1) or (CBJ29609.1) or (CBJ26827.1) or (CBJ34075.1)

6. 6-O-trans-keto-mycolyl-trehalose-6-phosphate phosphohydrolase
   6-O-trans-keto-mycolyl-trehalose 6-phosphate + H2O -> trehalose-trans-keto-mono-mycolate + phosphate  (cytosol)
   Genes: (CBN79189.1) or (CBJ34088.1) or (CBJ31301.1) or (CBN75020.1) or (CBJ48636.1) or (CBN77575.1) or (CBJ29609.1) or (CBJ26827.1) or (CBJ34075.1)

7. cis,cis-delta17,35-3-hydroxyC54:2-[acyl-carrier protein] dehydratase
   a cis,cis-delta17,35-3-hydroxyC54:2-[acp] -> a trans-delta2-cis,cis-delta17,35-C54:3-[acp] + H2O  (cytosol)
   Genes: CBJ32128.1

8. 3-oxoacyl-[acyl-carrier-protein] synthase
   H+ + a stearoyl-[acp] + malonyl-CoA -> a 3-oxo-arachidoyl-[acp] + CO2 + coenzyme A  (cytosol)
   Genes: (CBN77814.1) or (CBN77121.1) or (CBN77813.1) or (CBN76727.1) or (CBJ32396.1) or (CBN76919.1)

9. 3-oxoacyl-[acyl-carrier-protein] reductase (NADPH)
   H+ + a 3-oxo-arachidoyl-[acp] + NADPH -> NADP+ + a (3R)-3-hydroxyarachidoyl-[acp]  (cytosol)
   Genes: (CBJ48414.1) or (CBN78841.1) or (CBN78054.1)

10. 3-hydroxyarchidoyl-[acp] dehydrase
   a (3R)-3-hydroxyarachidoyl-[acp] -> a trans-eicos-2-enoyl-[acp] + H2O  (cytosol)
   Genes: CBJ32128.1

11. trans-eicos-2-enoyl-[acyl-carrier protein] reductase (NADPH, B-specific)
   a trans-eicos-2-enoyl-[acp] + NADH + H+ -> an arachidoyl-[acp] + NAD+  (cytosol)
   Genes: (CBN77155.1) or (CBJ30182.1)

12. 3-oxoacyl-[acyl-carrier-protein] synthase
   an arachidoyl-[acp] + malonyl-CoA + H+ -> a 3-oxo-behenoyl-[acp] + CO2 + coenzyme A  (cytosol)
   Genes: (CBN77814.1) or (CBN77121.1) or (CBN77813.1) or (CBN76727.1) or (CBJ32396.1) or (CBN76919.1)

13. 3-oxobehenoyl-[acyl-carrier protein] reductase
   H+ + a 3-oxo-behenoyl-[acp] + NADPH -> a (3R)-3-hydroxybehenoyl-[acp] + NADP+  (cytosol)
   Genes: (CBJ48414.1) or (CBN78841.1) or (CBN78054.1)

14. (R)-3-hydroxybehenoyl-[acp] dehydratase
   a (3R)-3-hydroxybehenoyl-[acp] -> a trans-docos-2-enoyl-[acp] + H2O  (cytosol)
   Genes: CBJ32128.1

15. trans-docos-2-enoyl-[acyl-carrier protein] reductase (NADPH, B-specific)
   H+ + a trans-docos-2-enoyl-[acp] + NADH -> NAD+ + a behenoyl-[acp]  (cytosol)
   Genes: (CBN77155.1) or (CBJ30182.1)

16. 3-oxo-lignoceroyl-[acyl-carrier protein] synthase
   malonyl-CoA + H+ + a behenoyl-[acp] -> coenzyme A + a 3-oxo-lignoceroyl-[acp] + CO2  (cytosol)
   Genes: (CBN77814.1) or (CBN77121.1) or (CBN77813.1) or (CBN76727.1) or (CBJ32396.1) or (CBN76919.1)

17. 3-oxo-lignoceroyl-[acyl-carrier protein] reductase
   NADPH + H+ + a 3-oxo-lignoceroyl-[acp] -> NADP+ + a (3R)-3-hydroxylignoceroyl-[acp]  (cytosol)
   Genes: (CBJ48414.1) or (CBN78841.1) or (CBN78054.1)

18. 3-hydroxylignoceroyl-[acyl-carrier protein] dehydratase
   a (3R)-3-hydroxylignoceroyl-[acp] -> H2O + a trans-tetracos-2-enoyl-[acp]  (cytosol)
   Genes: CBJ32128.1

19. trans-tetracos-2-enoyl-[acyl-carrier protein] reductase
   a trans-tetracos-2-enoyl-[acp] + NADH + H+ -> a lignoceroyl-[acp] + NAD+  (cytosol)
   Genes: (CBN77155.1) or (CBJ30182.1)

20. 3-oxoacyl-[acyl-carrier-protein] synthase
   malonyl-CoA + a lignoceroyl-[acp] + H+ -> a 3-oxo-cerotoyl-[acp] + CO2 + coenzyme A  (cytosol)
   Genes: (CBN77814.1) or (CBN77121.1) or (CBN77813.1) or (CBN76727.1) or (CBJ32396.1) or (CBN76919.1)

21. 3-oxocerotoyl-[acp] reductase
   H+ + a 3-oxo-cerotoyl-[acp] + NADPH -> a (3R)-3-hydroxycerotoyl-[acp] + NADP+  (cytosol)
   Genes: (CBJ48414.1) or (CBN78841.1) or (CBN78054.1)

22. 3-hydroxycerotyl-[acp] dehydrase
   a (3R)-3-hydroxycerotoyl-[acp] -> a trans-hexacos-2-enoyl-[acp] + H2O  (cytosol)
   Genes: CBJ32128.1

23. trans-hexacos-2-enoyl-[acp] reductase
   H+ + NADH + a trans-hexacos-2-enoyl-[acp] -> a cerotoyl-[acp] + NAD+  (cytosol)
   Genes: (CBN77155.1) or (CBJ30182.1)

24. cerotoyl-CoA carboxylase
   hydrogencarbonate + ATP + cerotoyl-CoA -> 2-carboxy-cerotoyl-CoA + ADP + phosphate + H+  (cytosol)
   Genes: CBJ25749.1

Genes: CBN77814.1, CBN77121.1, CBN77813.1, CBN76727.1, CBJ32396.1, CBN76919.1, CBJ48414.1, CBN78841.1, CBN78054.1, CBJ32128.1, CBN77155.1, CBJ30182.1, CBN79189.1, CBJ34088.1, CBJ31301.1, CBN75020.1, CBJ48636.1, CBN77575.1, CBJ29609.1, CBJ26827.1, CBJ34075.1, CBJ25749.1

Subsystem: mycolate biosynthesis